AGORA2 Bacillus mycoides CER074: Nucleotide sugar metabolism
Organism: Bacillus mycoides CER074
7 reactions and 11 genes.

- 2 S-Adenosyl-L-methionine + dTDP-3-amino-3,4,6-trideoxy-alpha-D-glucose <-> 2 S-Adenosyl-L-homocysteine + dTDP-alpha-D-desosamine + 2 H+ in the cytosol. S-adenosyl-L-methionine:dTDP-3-amino-3,4,6-trideoxy-alpha-D-glucopyranose 3-N,N-dimethyltransferase, encoded by IEY_RS21315 or WP_002125958.1.
- S-Adenosyl-L-methionine + dTDP-4-oxo-2,6-dideoxy-L-mannose <-> S-Adenosyl-L-homocysteine + dTDP-3-methyl-4-oxo-2,6-dideoxy-L-glucose + H+ in the cytosol. S-adenosyl-L-methionine:dTDP-4-oxo-2,6-dideoxy-L-mannose methyltransferase, encoded by IEY_RS21315 or WP_002125958.1.
- CDP-3,6-dideoxy-D-glucose <-> CDP-3,6-dideoxy-D-mannose in the cytosol. CDP-3,6-dideoxy-D-glucose 2-epimerase, encoded by WP_002034751.1 or IEY_RS01870.
- ADP + D-Glucose 1-phosphate + H+ <-> ADP alpha-D-glucoside(2-) + phosphate in the cytosol. ADP:glucose-1-phosphate adenylyltransferase, encoded by WP_002126309.1.
- dTTP + D-Glucose 1-phosphate + H+ -> dTDP-glucose(2-) + Diphosphate in the cytosol. Glucose-1-Phosphate Thymidylyltransferase (EC 2.7.7.24), encoded by IEY_RS21285. MetaNetX MNXR69063.
- dTDP-glucose(2-) -> dTDP-4-dehydro-6-deoxy-alpha-D-glucose(2-) + H2O in the cytosol. DTDPglucose 4, 6-Dehydratase (EC 4.2.1.46), encoded by IEY_RS24780 or IEY_RS21275 or WP_002125972.1. MetaNetX MNXR5009.
- ATP + alpha-D-Ribose 5-phosphate <-> ADP + H+ + D-Ribose 1,5-bisphosphate in the cytosol. ATP:D-ribose-5-phosphate 1-phosphotransferase, encoded by WP_002016305.1 or IEY_RS01215.

Genes: IEY_RS21315, WP_002125958.1, WP_002034751.1, IEY_RS01870, WP_002126309.1, IEY_RS21285, WP_002016305.1, IEY_RS01215, IEY_RS24780, IEY_RS21275, WP_002125972.1